Path2Models BMID000000142441: Amino sugar and nucleotide sugar metabolism
Organism: Pseudomonas aeruginosa M18
32 reactions and 28 genes.
The model assigns no subsystems; reactions are grouped by the KEGG pathway of their KEGG reaction, so a group may be only a fragment of its pathway. Arrows are two-way because the pipeline did not curate directions.

1. GDP-mannose 4,6-hydro-lyase (GDP-4-dehydro-6-deoxy-D-mannose-forming) (MNXR2783_i), EC 4.2.1.47
   H2O + GDP-4-dehydro-6-deoxy-alpha-D-mannose(2-) ⇌ GDP-alpha-D-mannose  (intracellular)
   Genes: PAM18_5575

2. GTP:alpha-D-mannose-1-phosphate guanylyltransferase (MNXR3412_i), EC 2.7.7.13
   H(+) + GTP + alpha-D-mannose 1-phosphate(2-) ⇌ diphosphate(3-) + GDP-alpha-D-mannose  (intracellular)
   Genes: PAM18_1435 or PAM18_2808

3. GDP-D-mannose:NAD+ 6-oxidoreductase (MNXR6837_i), EC 1.1.1.132
   H2O + 2 NAD(+) + GDP-alpha-D-mannose ⇌ 3 H(+) + 2 NADH(2-) + GDP-D-mannuronate  (intracellular)
   Genes: PAM18_1446

4. UDP-glucose:NAD+ 6-oxidoreductase (MNXR24865_i), EC 1.1.1.22
   H2O + UDP-D-glucose(2-) + 2 NAD(+) ⇌ 3 H(+) + 2 NADH(2-) + UDP-alpha-D-glucuronate(3-)  (intracellular)
   Genes: PAM18_1427 or PAM18_3022

5. UDP-N-acetylmuramate:NADP+ oxidoreductase (MNXR56251_i), EC 1.1.1.158
   H(+) + NADH(2-) + UDP-N-acetyl-3-O-(1-carboxylatovinyl)-alpha-D-glucosamine ⇌ UDP-N-acetyl-alpha-D-muramate + NAD(+)  (intracellular)
   Genes: PAM18_1984

6. R06894 (MNXR60312_i), EC 1.1.1.-
   H2O + 2 NAD(+) + UDP-N-acetyl-alpha-D-galactosamine ⇌ 2 H(+) + H(+) + 2 NADH(2-) + UDP-N-2-acetamido-2-deoxy-alpha-D-glucuronate  (intracellular)
   Genes: PAM18_1813

7. R07658 (MNXR5228_i), EC 1.1.1.305
   NAD(+) + UDP-alpha-D-glucuronate(3-) ⇌ NADH(2-) + CO(2) + UDP-beta-L-threo-pentopyranos-4-ulose(2-)  (intracellular)
   Genes: PAM18_1432

8. R07659 (MNXR32552_i), EC 2.6.1.87
   UDP-4-amino-4-deoxy-beta-L-arabinose + 2-oxoglutarate ⇌ UDP-beta-L-threo-pentopyranos-4-ulose(2-) + L-glutamate  (intracellular)
   Genes: PAM18_1434

9. L-glutamine:D-fructose-6-phosphate isomerase (deaminating) (MNXR37162_i), EC 2.6.1.16
   L-glutamine zwitterion + beta-D-fructofuranose 6-phosphate(2-) ⇌ 2-ammonio-2-deoxy-D-glucopyranose 6-phosphate(1-) + L-glutamate  (intracellular)
   Genes: PAM18_1186 or PAM18_5677 or PAM18_3836 or PAM18_3907

10. N-Acetyl-D-glucosamine-6-phosphate amidohydrolase (MNXR542_i), EC 3.5.1.25
   H2O + N-acetyl-D-glucosamine 6-phosphate ⇌ acetate + 2-ammonio-2-deoxy-D-glucopyranose 6-phosphate(1-)  (intracellular)
   Genes: PAM18_1187

11. D-Glucosamine 1-phosphate 1,6-phosphomutase (MNXR4183_i), EC 5.4.2.10, 5.4.2.2
   alpha-D-glucosamine 1-phosphate(1-) ⇌ 2-ammonio-2-deoxy-D-glucopyranose 6-phosphate(1-)  (intracellular)
   Genes: PAM18_4857

12. D-glucosamine-6-phosphate aminohydrolase (ketol isomerizing) (MNXR37125_i), EC 3.5.99.6
   H2O + 2-ammonio-2-deoxy-D-glucopyranose 6-phosphate(1-) ⇌ NH4(+) + beta-D-fructofuranose 6-phosphate(2-)  (intracellular)
   Genes: PAM18_3836 or PAM18_3907 or PAM18_1186 or PAM18_5677

13. alpha-D-Glucose 6-phosphate ketol-isomerase (MNXR35757_i), EC 5.3.1.9
   beta-D-fructofuranose 6-phosphate(2-) ⇌ alpha-D-glucose 6-phosphate(2-)  (intracellular)
   Genes: PAM18_4840

14. alpha-D-Glucose 1-phosphate 1,6-phosphomutase (MNXR34277_i), EC 5.4.2.10, 5.4.2.2, 5.4.2.5, 5.4.2.6, 5.4.2.8
   alpha-D-glucose 6-phosphate(2-) ⇌ alpha-D-glucose 1-phosphate(2-)  (intracellular)
   Genes: PAM18_5442

15. UTP:alpha-D-glucose-1-phosphate uridylyltransferase (MNXR37123_i), EC 2.7.7.9
   H(+) + diphosphate(3-) + UDP-D-glucose(2-) ⇌ H(+) + UTP (3-) + alpha-D-glucose 1-phosphate(2-)  (intracellular)
   Genes: PAM18_3021

16. UTP:N-acetyl-alpha-D-glucosamine-1-phosphate uridylyltransferase (MNXR5200_i), EC 2.7.7.23
   H(+) + diphosphate(3-) + UDP-N-acetyl-alpha-D-glucosamine(2-) ⇌ H(+) + UTP (3-) + N-acetyl-alpha-D-glucosamine 1-phosphate(2-)  (intracellular)
   Genes: PAM18_5680

17. Acetyl-CoA:D-glucosamine-1-phosphate N-acetyltransferase (MNXR2417_i), EC 2.3.1.157
   H(+) + CoA + N-acetyl-alpha-D-glucosamine 1-phosphate(2-) ⇌ acetyl-CoA(4-) + alpha-D-glucosamine 1-phosphate(1-)  (intracellular)
   Genes: PAM18_5680

18. acetyl-CoA:D-glucosamine-6-phosphate N-acetyltransferase (MNXR375_i), EC 2.3.1.4
   H(+) + CoA + N-acetyl-D-glucosamine 6-phosphate ⇌ acetyl-CoA(4-) + 2-ammonio-2-deoxy-D-glucopyranose 6-phosphate(1-)  (intracellular)
   Genes: PAM18_1187

19. ATP:alpha-D-glucose 6-phosphotransferase (MNXR14890_i), EC 2.7.1.1, 2.7.1.2
   H(+) + alpha-D-glucose 6-phosphate(2-) + ADP ⇌ ATP + alpha-D-glucose  (intracellular)
   Genes: PAM18_1779

20. Polyphosphate:D-glucose 6-phosphotransferase (MNXR14977_i), EC 2.7.1.63
   an oligophosphate + alpha-D-glucose ⇌ an oligophosphate + alpha-D-glucose 6-phosphate(2-)  (intracellular)
   Genes: PAM18_1779

21. ATP:D-fructose 6-phosphotransferase (MNXR35952_i), EC 2.7.1.1, 2.7.1.4
   H(+) + ADP + beta-D-fructofuranose 6-phosphate(2-) ⇌ beta-D-fructofuranose + ATP  (intracellular)
   Genes: PAM18_2697

22. D-mannose-6-phosphate aldose-ketose-isomerase (MNXR35641_i), EC 5.3.1.8
   beta-D-fructofuranose 6-phosphate(2-) ⇌ D-mannopyranose 6-phosphate(2-)  (intracellular)
   Genes: PAM18_1435

23. D-mannose 6-phosphate 1,6-phosphomutase (MNXR4351_i), EC 5.4.2.8
   alpha-D-mannose 1-phosphate(2-) ⇌ D-mannopyranose 6-phosphate(2-)  (intracellular)
   Genes: PAM18_5442

24. UDP-N-acetylmuramate:NADP+ oxidoreductase (MNXR55988_i), EC 1.1.1.158
   H(+) + UDP-N-acetyl-3-O-(1-carboxylatovinyl)-alpha-D-glucosamine + NADPH ⇌ NADP(+) + UDP-N-acetyl-alpha-D-muramate  (intracellular)
   Genes: PAM18_1984

25. GDP:D-mannose-1-phosphate guanylyltransferase (MNXR55693_i), EC 2.7.7.22
   H(+) + GDP-alpha-D-mannose + phosphate ⇌ H(+) + GDP(2-) + alpha-D-mannose 1-phosphate(2-)  (intracellular)
   Genes: PAM18_1435 or PAM18_2808

26. UDP-glucose 4-epimerase (MNXR55998_i), EC 5.1.3.2
   UDP-D-glucose(2-) ⇌ UDP-alpha-D-galactose  (intracellular)
   Genes: PAM18_0872

27. R07660 (MNXR5267_i), EC 2.1.2.13
   H(+) + UDP-4-deoxy-4-formamido-beta-L-arabinose + (6S)-5,6,7,8-tetrahydrofolate ⇌ UDP-4-amino-4-deoxy-beta-L-arabinose + 10-formyltetrahydrofolate(2-)  (intracellular)
   Genes: PAM18_1432

28. UDP-4-deoxy-4-formamido-L-arabinose:undecaprenyl-phosphate 4-deoxy-4-formamido-L-arabinosyltransferase (MNXR57352_i), EC 2.4.2.-, 2.7.8.30, 2.7.8.-
   UDP-4-deoxy-4-formamido-beta-L-arabinose + ditrans,octacis-undecaprenyl phosphate ⇌ 4-deoxy-4-formamido-alpha-L-arabinopyranosyl di-trans,octa-cis-undecaprenyl phosphate + UDP  (intracellular)
   Genes: PAM18_1433

29. UDP-N-acetyl-D-glucosamine 4-epimerase (MNXR55978_i), EC 5.1.3.2, 5.1.3.7
   UDP-N-acetyl-alpha-D-glucosamine(2-) ⇌ UDP-N-acetyl-alpha-D-galactosamine  (intracellular)
   Genes: PAM18_1814

30. Phosphoenolpyruvate:UDP-N-acetyl-D-glucosamine 1-carboxyvinyl-transferase (MNXR55980_i), EC 2.5.1.7
   UDP-N-acetyl-alpha-D-glucosamine(2-) + phosphoenolpyruvate ⇌ UDP-N-acetyl-3-O-(1-carboxylatovinyl)-alpha-D-glucosamine + phosphate  (intracellular)
   Genes: PAM18_4541

31. chitobiose N-acetylglucosaminohydrolase (MNXR5635_i), EC 3.2.1.52
   N,N'-diacetylchitobiose + H2O ⇌ 2 N-acetyl-D-glucosamine  (intracellular)
   Genes: PAM18_1955

32. Protein-N(pai)-phosphohistidine:sugar N(pai)-phosphotransferase (MNXR15961_i), EC 2.7.1.69
   2 H(+) + N-acetyl-D-glucosamine 6-phosphate + Protein histidine ⇌ N-acetyl-D-glucosamine + Protein N(pi)-phospho-L-histidine  (intracellular)
   Genes: PAM18_1184